One subsystem of 851.301 (emmamglass/PATHGENN), a genome-scale metabolic model of Fusobacterium nucleatum: 5 reactions and 8 genes.
The model file names no subsystems; reactions are grouped by the subsystem or pathway that their identifiers have in BiGG, VMH, KEGG or MetaCyc, so a group may be only a fragment of its pathway.
The model names genes by KEGG entries, such as bpw:WESB_1395. These are probably homologs, not this organism's own genes.

reaction | equation | compartment | EC | gene rule | PMID
Hexokinase | ATP + D-Glucose <-> ADP + H+ + D-glucose-6-phosphate | cytosol | 2.7.1.1, 2.7.1.2 | bpw:WESB_1395 or myl:C3E77_01360 or fus:HMPREF0409_00426 | -
Dtdp-Glucose 4,6-Dehydratase | dTDPglucose -> dTDP-4-oxo-6-deoxy-D-glucose + H2O | cytosol | 4.2.1.46 | fnu:FN1299 or fnu:FN1667 | -
dTDP-4-dehydro-6-deoxy-D-glucose 3,5-epimerase | dTDP-4-oxo-6-deoxy-D-glucose <-> dTDP-4-oxo-L-rhamnose | cytosol | 5.1.3.13 | fhw:RN87_01010 | -
Dtdp-4-Dehydrorhamnose Reductase | NADPH + H+ + dTDP-4-oxo-L-rhamnose <-> dTDP-rhamnose + NADP | cytosol | 1.1.1.133 | fhw:RN87_01005 | -
myo-Inositol:NAD+ 2-oxidoreductase | L-Inositol + NAD <-> 2-Inosose + NADH + H+ | cytosol | 1.1.1.18 | egv:EGCR1_01015 | -

Subsystem: Streptomycin biosynthesis